Glycerophospholipid metabolism in Bordetella bronchiseptica 253
Subsystem of Path2Models BMID000000142788, a genome-scale metabolic model of Bordetella bronchiseptica 253. It holds 21 reactions and 18 genes.
The model assigns no subsystems; reactions are grouped by the KEGG pathway of their KEGG reaction, so a group may be only a fragment of its pathway. Arrows are two-way because the pipeline did not curate directions.

1. CDP-diacylglycerol:L-serine 3-phosphatidyltransferase (MNXR58187_i), EC 2.7.8.8
   H(+) + CMP + 3-sn-phosphatidyl-L-serine <-> a CDP-diacylglycerol + L-serine  (intracellular)
   Genes: BN112_4531

2. CTP:phosphatidate cytidyltransferase (MNXR5890_i), EC 2.7.7.41
   H(+) + diphosphate(3-) + a CDP-diacylglycerol <-> H(+) + a 1,2-diacylglycerol-3-phosphate + CTP(3-)  (intracellular)
   Genes: BN112_0426

3. acyl-CoA:1-acyl-sn-glycerol-3-phosphate 2-O-acyltransferase (MNXR7806_i), EC 2.3.1.51
   a 1,2-diacylglycerol-3-phosphate + CoA <-> 1-acyl-sn-glycerol 3-phosphate + acyl-CoA  (intracellular)
   Genes: BN112_4021 or BN112_4311

4. acyl-CoA:sn-glycerol-3-phosphate 1-O-acyltransferase (MNXR6027_i), EC 2.3.1.15
   CoA + 1-acyl-sn-glycerol 3-phosphate <-> acyl-CoA + sn-glycerol 3-phosphate(2-)  (intracellular)
   Genes: BN112_0823 or BN112_4656

5. Phosphatidylglycerol cholinephosphohydrolase (MNXR59313_i), EC 3.1.4.3
   H2O + sn-glycerol 3-phosphate(2-) <-> H(+) + 1,2-diacyl-sn-glycerol + sn-glycerol 3-phosphate(2-)  (intracellular)
   Genes: BN112_1209

6. ATP:1,2-diacylglycerol 3-phosphotransferase (MNXR1417_i), EC 2.7.1.107
   H(+) + a 1,2-diacylglycerol-3-phosphate + ADP <-> ATP + 1,2-diacyl-sn-glycerol  (intracellular)
   Genes: BN112_2484

7. Phosphatidylcholine cholinephosphohydrolase (MNXR26277_i), EC 3.1.4.3
   H(+) + choline phosphate + 1,2-diacyl-sn-glycerol <-> a 1,2-diacyl-sn-glycero-3-phosphocholine + H2O  (intracellular)
   Genes: BN112_1209

8. Phosphatidylethanolamine ethanolaminephosphohydrolase (MNXR56065_i), EC 3.1.4.3
   H2O + sn-glycero-3-phosphoethanolamine zwitterion <-> phosphoethanolamine + 1,2-diacyl-sn-glycerol  (intracellular)
   Genes: BN112_1209

9. 1,2-diacyl-sn-glycerol 3-phosphate phosphohydrolase (MNXR4097_i), EC 3.1.3.4, 3.1.3.81
   1,2-diacyl-sn-glycerol + phosphate <-> a 1,2-diacylglycerol-3-phosphate + H2O  (intracellular)
   Genes: BN112_2484

10. CTP:1,2-diacyl-sn-glycerol 3-phosphotransferase (MNXR61271_i), EC 2.7.1.174
   H(+) + a 1,2-diacylglycerol-3-phosphate + CDP <-> 1,2-diacyl-sn-glycerol + CTP(3-)  (intracellular)
   Genes: BN112_2484

11. sn-Glycero-3-phosphoethanolamine glycerophosphohydrolase (MNXR2803_i), EC 3.1.4.2, 3.1.4.46
   H2O + sn-glycero-3-phosphoethanolamine zwitterion <-> H(+) + ethanolamine + sn-glycerol 3-phosphate(2-)  (intracellular)
   Genes: BN112_0810

12. L-1-phosphatidylethanolamine:L-serine phosphatidyltransferase (MNXR57369_i), EC 2.7.8.29
   ethanolamine + 3-sn-phosphatidyl-L-serine <-> sn-glycero-3-phosphoethanolamine zwitterion + L-serine  (intracellular)
   Genes: BN112_0696

13. Phsophatidyl-L-serine carboxy-lyase (MNXR56304_i), EC 4.1.1.65
   H(+) + 3-sn-phosphatidyl-L-serine <-> CO(2) + sn-glycero-3-phosphoethanolamine zwitterion  (intracellular)
   Genes: BN112_0696

14. sn-Glycerol-3-phosphate:NAD+ 2-oxidoreductase (MNXR2438_i), EC 1.1.1.261, 1.1.1.8, 1.1.1.94
   H(+) + NADH(2-) + glycerone phosphate <-> sn-glycerol 3-phosphate(2-) + NAD(+)  (intracellular)
   Genes: BN112_3123

15. sn-Glycerol-3-phosphate:NADP+ 2-oxidoreductase (MNXR2439_i), EC 1.1.1.261, 1.1.1.94
   H(+) + NADPH + glycerone phosphate <-> NADP(+) + sn-glycerol 3-phosphate(2-)  (intracellular)
   Genes: BN112_3123

16. sn-Glycerol-3-phosphate:(acceptor) 2-oxidoreductase (MNXR55514_i), EC 1.1.5.3, 1.1.99.5
   H(+) + sn-glycerol 3-phosphate(2-) + FAD <-> H(+) + FADH2 + glycerone phosphate  (intracellular)
   Genes: BN112_0862

17. Phosphatidylglycerophosphate phosphohydrolase (MNXR56093_i), EC 3.1.3.27
   H2O + 3-(3-sn-phosphatidyl)-sn-glycerol 1-phosphate <-> sn-glycerol 3-phosphate(2-) + phosphate  (intracellular)
   Genes: BN112_2488

18. sn-Glycero-3-phosphocholine glycerophosphohydrolase (MNXR2802_i), EC 3.1.4.2, 3.1.4.46
   H2O + L-alpha-glycerophosphocholine <-> H(+) + sn-glycerol 3-phosphate(2-) + choline  (intracellular)
   Genes: BN112_0810

19. CDP-diacylglycerol:sn-glycerol-3-phosphate 3-phosphatidyltransferase (MNXR1099_i), EC 2.7.8.5
   H(+) + CMP + 3-(3-sn-phosphatidyl)-sn-glycerol 1-phosphate <-> a CDP-diacylglycerol + sn-glycerol 3-phosphate(2-)  (intracellular)
   Genes: BN112_1145

20. CDP-diacylglycerol:phosphatidylglycerol 3-phosphatidyltransferase (MNXR59314_i), EC 2.7.8.-, 2.7.8.5
   H(+) + CMP + a cardiolipin <-> a CDP-diacylglycerol + sn-glycerol 3-phosphate(2-)  (intracellular)
   Genes: BN112_0637 or BN112_1546 or BN112_1809 or BN112_3294

21. R07390 (MNXR56282_i), EC 2.7.8.-
   alditol + a cardiolipin <-> 2 sn-glycerol 3-phosphate(2-)  (intracellular)
   Genes: BN112_0637 or BN112_1546 or BN112_1809 or BN112_3294

Genes: BN112_4531, BN112_4021, BN112_4311, BN112_0823, BN112_4656, BN112_2484, BN112_1209, BN112_0810, BN112_3123, BN112_0862, BN112_2488, BN112_0426, BN112_0696, BN112_1145, BN112_0637, BN112_1546, BN112_1809, BN112_3294